Path2Models BMID000000141661: Inositol phosphate metabolism
Organism: Yersinia pseudotuberculosis serotype I (strain IP32953)
13 reactions and 9 genes.
The model assigns no subsystems; reactions are grouped by the KEGG pathway of their KEGG reaction, so a group may be only a fragment of its pathway. Arrows are two-way because the pipeline did not curate directions.

reaction | equation | compartment | EC | gene rule | PMID
MNXR5115_i: D-glyceraldehyde-3-phosphate aldose-ketose-isomerase | glycerone phosphate <-> D-glyceraldehyde 3-phosphate | intracellular | 5.3.1.1 | YPTB0081 | -
MNXR3546_i: 1D-myo-Inositol 3-phosphate phosphohydrolase | H2O + 1D-myo-inositol 3-phosphate(2-) <-> myo-inositol + phosphate | intracellular | 3.1.3.25 | YPTB2862 | -
MNXR3109_i: myo-Inositol:NAD+ 2-oxidoreductase | H(+) + NADH(2-) + 2,4,6/3,5-pentahydroxycyclohexanone <-> myo-inositol + NAD(+) | intracellular | 1.1.1.18 | YPTB1073 | -
MNXR3547_i: 1D-myo-Inositol 4-phosphate phosphohydrolase | H2O + 1D-myo-inositol 4-phosphate(2-) <-> myo-inositol + phosphate | intracellular | 3.1.3.25 | YPTB2862 | -
MNXR3542_i: 1D-myo-Inositol 1-phosphate phosphohydrolase | H2O + 1D-myo-inositol 1-phosphate(2-) <-> myo-inositol + phosphate | intracellular | 3.1.3.25 | YPTB2862 | -
MNXR3607_i: 3-Oxopropanoate:NAD+ oxidoreductase (decarboxylating, CoA-acetylating) | CoA + 3-oxopropanoate + NAD(+) <-> NADH(2-) + CO(2) + acetyl-CoA(4-) | intracellular | 1.2.1.-, 1.2.1.18, 1.2.1.27 | YPTB1071 | -
MNXR5704_i: 3-Oxopropanoate:NADP+ oxidoreductase (decarboxylating, CoA-acetylating) | CO(2) + acetyl-CoA(4-) + NADPH <-> CoA + 3-oxopropanoate + NADP(+) | intracellular | 1.2.1.-, 1.2.1.18 | YPTB1071 | -
MNXR36685_i: D-chiro-inositol:NAD+ oxidoreductase | H(+) + NADH(2-) + 2D-2,3,5/4,6-pentahydroxycyclohexanone <-> 1D-chiro-inositol + NAD(+) | intracellular | 1.1.1.18, 1.1.1.n6 | YPTB1073 | -
MNXR6331_i: myo-inositol-hexakisphosphate 4-phosphohydrolase | H2O + 1D-myo-inositol hexakisphosphate <-> 1D-myo-inositol 1,2,3,5,6-pentakisphosphate(10-) + phosphate | intracellular | 3.1.3.26, 3.1.3.62 | YPTB2421 | -
MNXR57735_i: 2,4,6/3,5-Pentahydroxycyclohexanone hydro-lyase | H(+) + 3D-3,5/4-trihydroxycyclohexane-1,2-dione + H2O <-> 2,4,6/3,5-pentahydroxycyclohexanone | intracellular | 4.2.1.44 | YPTB1079 | -
MNXR60863_i: 3D-(3,5/4)-Trihydroxycyclohexane-1,2-dione acylhydrolase (decyclizing) | H(+) + 3D-3,5/4-trihydroxycyclohexane-1,2-dione + H2O <-> H(+) + 5-deoxy-D-glucuronate | intracellular | 3.7.1.-, 3.7.1.n2 | YPTB1072 | -
MNXR18179_i: 5-Deoxy-glucuranate isomerase | 5-dehydro-2-deoxy-D-gluconate <-> 5-deoxy-D-glucuronate | intracellular | 5.3.1.-, 5.3.1.n1 | YPTB1080 | -
MNXR8291_i: ATP:5-dehydro-2-deoxy-D-gluconate 6-phosphotransferase | H(+) + 6-phosphonato-5-dehydro-2-deoxy-D-gluconate(3-) + ADP <-> 5-dehydro-2-deoxy-D-gluconate + ATP | intracellular | 2.7.1.92 | YPTB1078 | -

Genes: YPTB0081, YPTB1071, YPTB2862, YPTB1073, YPTB2421, YPTB1079, YPTB1072, YPTB1080, YPTB1078